Tryptophan metabolism in Bacteroidales bacterium M7 (metagenomic species pangenome msp_1144c)
Subsystem of Gut microbiome atlas model msp_1144c, a genome-scale metabolic model of Bacteroidales bacterium M7 (metagenomic species pangenome msp_1144c). It holds 6 reactions.
The model file names no subsystems; reactions are grouped by the subsystem or pathway that their identifiers have in BiGG, VMH, KEGG or MetaCyc, so a group may be only a fragment of its pathway.

- H2O + Formylanthranilate ⇌ Formate + H+ + Anthranilate in the cytosol. N-Formylanthranilate amidohydrolase (EC 3.5.1.9), no gene assigned.
- H2O + N-Formylkynurenine ⇌ Formate + H+ + L-Kynurenine in the cytosol. N-Formyl-L-kynurenine amidohydrolase (EC 3.5.1.9), no gene assigned.
- H2O + 5-Hydroxy-N-formylkynurenine ⇌ Formate + H+ + 5-Hydroxykynurenine in the cytosol. Aryl-formylamine amidohydrolase (EC 3.5.1.9), no gene assigned.
- 2 H2O + 3-Indoleacetonitrile ⇌ NH3 + Indoleacetate in the cytosol. 3-Indoleacetonitrile aminohydrolase (EC 3.5.5.1), no gene assigned.
- H2O + Indole-3-acetamide → NH3 + Indoleacetate in the cytosol. Indole-3-acetamide amidohydrolase (EC 3.5.1.4), no gene assigned.
- 4 O2 + 2 3-Hydroxyanthranilate → 2 H2O2 + 2 O2- + Cinnavalininate in the cytosol. Hydorogen-peroxide:hydrogen-peroxide oxidoreductase (EC 1.11.1.6), no gene assigned.